A KEGG organism pathway
Organism: Campylobacter coli RM4661 (Prokaryotes > Bacteria > Campylobacterota > Campylobacter)
The steps and any description are KEGG's general ones. This genome's genes are matched to them by orthology.

## Reaction sequence 1
Step 1: Acetyl-[acyl-carrier protein] + Malonyl-[acyl-carrier protein] => Acetoacetyl-[acp]. Acetyl-[acyl-carrier protein] + Malonyl-[acyl-carrier protein] <=> Acetoacetyl-[acp] + CO2 + Acyl-carrier protein (R04355, EC 2.3.1.179). Catalysed by 3-oxoacyl-[acyl-carrier-protein] synthase II: YSS_01990.
Step 2: Acetoacetyl-[acp] <=> (3R)-3-Hydroxybutanoyl-[acyl-carrier protein]. (3R)-3-Hydroxybutanoyl-[acyl-carrier protein] + NADP+ <=> Acetoacetyl-[acp] + NADPH + H+ (R04533, EC 1.1.1.100). Catalysed by 3-oxoacyl-[acyl-carrier protein] reductase: YSS_01970.
Step 3: (3R)-3-Hydroxybutanoyl-[acyl-carrier protein] <=> But-2-enoyl-[acyl-carrier protein]. (3R)-3-Hydroxybutanoyl-[acyl-carrier protein] <=> But-2-enoyl-[acyl-carrier protein] + H2O (R04428, EC 4.2.1.59). Catalysed by 3-hydroxyacyl-[acyl-carrier-protein] dehydratase: YSS_01085.
Step 4: But-2-enoyl-[acyl-carrier protein] <=> Butyryl-[acp]. Butyryl-[acp] + NAD+ <=> But-2-enoyl-[acyl-carrier protein] + NADH + H+ (R04429, EC 1.3.1.9). Catalysed by enoyl-[acyl-carrier protein] reductase I: YSS_07550. Alternatively: Butyryl-[acp] + NADP+ <=> But-2-enoyl-[acyl-carrier protein] + NADPH + H+ (R04430, EC 1.3.1.10). Catalysed by enoyl-[acyl-carrier protein] reductase I: YSS_07550.
Step 5: Butyryl-[acp] + Malonyl-[acyl-carrier protein] => 3-Oxohexanoyl-[acp]. Butyryl-[acp] + Malonyl-[acyl-carrier protein] <=> 3-Oxohexanoyl-[acp] + CO2 + Acyl-carrier protein (R04952, EC 2.3.1.179). Catalysed by 3-oxoacyl-[acyl-carrier-protein] synthase II: YSS_01990.
Step 6: 3-Oxohexanoyl-[acp] <=> (3R)-3-Hydroxyhexanoyl-[acyl-carrier protein]. (3R)-3-Hydroxyhexanoyl-[acyl-carrier protein] + NADP+ <=> 3-Oxohexanoyl-[acp] + NADPH + H+ (R04953, EC 1.1.1.100). Catalysed by 3-oxoacyl-[acyl-carrier protein] reductase: YSS_01970.
Step 7: (3R)-3-Hydroxyhexanoyl-[acyl-carrier protein] <=> trans-Hex-2-enoyl-[acp]. (3R)-3-Hydroxyhexanoyl-[acyl-carrier protein] <=> trans-Hex-2-enoyl-[acp] + H2O (R04954, EC 4.2.1.59). Catalysed by 3-hydroxyacyl-[acyl-carrier-protein] dehydratase: YSS_01085.
Step 8: trans-Hex-2-enoyl-[acp] <=> Hexanoyl-[acp]. Hexanoyl-[acp] + NAD+ <=> trans-Hex-2-enoyl-[acp] + NADH + H+ (R04955, EC 1.3.1.9). Catalysed by enoyl-[acyl-carrier protein] reductase I: YSS_07550. Alternatively: Hexanoyl-[acp] + NADP+ <=> trans-Hex-2-enoyl-[acp] + NADPH + H+ (R04956, EC 1.3.1.10). Catalysed by enoyl-[acyl-carrier protein] reductase I: YSS_07550.
Step 9: Hexanoyl-[acp] + Malonyl-[acyl-carrier protein] => 3-Oxooctanoyl-[acp]. Hexanoyl-[acp] + Malonyl-[acyl-carrier protein] <=> 3-Oxooctanoyl-[acp] + CO2 + Acyl-carrier protein (R04957, EC 2.3.1.179). Catalysed by 3-oxoacyl-[acyl-carrier-protein] synthase II: YSS_01990.
Step 10: 3-Oxooctanoyl-[acp] <=> (3R)-3-Hydroxyoctanoyl-[acyl-carrier protein]. (3R)-3-Hydroxyoctanoyl-[acyl-carrier protein] + NADP+ <=> 3-Oxooctanoyl-[acp] + NADPH + H+ (R04536, EC 1.1.1.100). Catalysed by 3-oxoacyl-[acyl-carrier protein] reductase: YSS_01970.
Step 11: (3R)-3-Hydroxyoctanoyl-[acyl-carrier protein] <=> trans-Oct-2-enoyl-[acp]. (3R)-3-Hydroxyoctanoyl-[acyl-carrier protein] <=> trans-Oct-2-enoyl-[acp] + H2O (R04537, EC 4.2.1.59). Catalysed by 3-hydroxyacyl-[acyl-carrier-protein] dehydratase: YSS_01085.
Step 12: trans-Oct-2-enoyl-[acp] <=> Octanoyl-[acp]. Octanoyl-[acp] + NAD+ <=> trans-Oct-2-enoyl-[acp] + NADH + H+ (R04958, EC 1.3.1.9). Catalysed by enoyl-[acyl-carrier protein] reductase I: YSS_07550. Alternatively: Octanoyl-[acp] + NADP+ <=> trans-Oct-2-enoyl-[acp] + NADPH + H+ (R04959, EC 1.3.1.10). Catalysed by enoyl-[acyl-carrier protein] reductase I: YSS_07550.
Step 13: Octanoyl-[acp] + Malonyl-[acyl-carrier protein] => 3-Oxodecanoyl-[acp]. Octanoyl-[acp] + Malonyl-[acyl-carrier protein] <=> 3-Oxodecanoyl-[acp] + CO2 + Acyl-carrier protein (R04960, EC 2.3.1.179). Catalysed by 3-oxoacyl-[acyl-carrier-protein] synthase II: YSS_01990.
Step 14: 3-Oxodecanoyl-[acp] <=> (3R)-3-Hydroxydecanoyl-[acyl-carrier protein]. (3R)-3-Hydroxydecanoyl-[acyl-carrier protein] + NADP+ <=> 3-Oxodecanoyl-[acp] + NADPH (R04534, EC 1.1.1.100). Catalysed by 3-oxoacyl-[acyl-carrier protein] reductase: YSS_01970.
Step 15: (3R)-3-Hydroxydecanoyl-[acyl-carrier protein] <=> trans-Dec-2-enoyl-[acp]. (3R)-3-Hydroxydecanoyl-[acyl-carrier protein] <=> trans-Dec-2-enoyl-[acp] + H2O (R04535, EC 4.2.1.59). Catalysed by 3-hydroxyacyl-[acyl-carrier-protein] dehydratase: YSS_01085.
Step 16: trans-Dec-2-enoyl-[acp] <=> Decanoyl-[acp]. Decanoyl-[acp] + NAD+ <=> trans-Dec-2-enoyl-[acp] + NADH + H+ (R04961, EC 1.3.1.9). Catalysed by enoyl-[acyl-carrier protein] reductase I: YSS_07550. Alternatively: Decanoyl-[acp] + NADP+ <=> trans-Dec-2-enoyl-[acp] + NADPH + H+ (R04962, EC 1.3.1.10). Catalysed by enoyl-[acyl-carrier protein] reductase I: YSS_07550.
Step 17: Decanoyl-[acp] + Malonyl-[acyl-carrier protein] => 3-Oxododecanoyl-[acp]. Decanoyl-[acp] + Malonyl-[acyl-carrier protein] <=> 3-Oxododecanoyl-[acp] + CO2 + Acyl-carrier protein (R04963, EC 2.3.1.179). Catalysed by 3-oxoacyl-[acyl-carrier-protein] synthase II: YSS_01990.
Step 18: 3-Oxododecanoyl-[acp] <=> (3R)-3-Hydroxydodecanoyl-[acyl-carrier protein]. (3R)-3-Hydroxydodecanoyl-[acyl-carrier protein] + NADP+ <=> 3-Oxododecanoyl-[acp] + NADPH + H+ (R04964, EC 1.1.1.100). Catalysed by 3-oxoacyl-[acyl-carrier protein] reductase: YSS_01970.
Step 19: (3R)-3-Hydroxydodecanoyl-[acyl-carrier protein] <=> trans-Dodec-2-enoyl-[acp]. (3R)-3-Hydroxydodecanoyl-[acyl-carrier protein] <=> trans-Dodec-2-enoyl-[acp] + H2O (R04965, EC 4.2.1.59). Catalysed by 3-hydroxyacyl-[acyl-carrier-protein] dehydratase: YSS_01085.
Step 20: trans-Dodec-2-enoyl-[acp] <=> Dodecanoyl-[acyl-carrier protein]. Dodecanoyl-[acyl-carrier protein] + NAD+ <=> trans-Dodec-2-enoyl-[acp] + NADH + H+ (R04724, EC 1.3.1.9). Catalysed by enoyl-[acyl-carrier protein] reductase I: YSS_07550. Alternatively: Dodecanoyl-[acyl-carrier protein] + NADP+ <=> trans-Dodec-2-enoyl-[acp] + NADPH + H+ (R04725, EC 1.3.1.10). Catalysed by enoyl-[acyl-carrier protein] reductase I: YSS_07550.
Step 21: Dodecanoyl-[acyl-carrier protein] + Malonyl-[acyl-carrier protein] => 3-Oxotetradecanoyl-[acp]. Dodecanoyl-[acyl-carrier protein] + Malonyl-[acyl-carrier protein] <=> 3-Oxotetradecanoyl-[acp] + CO2 + Acyl-carrier protein (R04726, EC 2.3.1.179). Catalysed by 3-oxoacyl-[acyl-carrier-protein] synthase II: YSS_01990.
Step 22: 3-Oxotetradecanoyl-[acp] <=> (3R)-3-Hydroxytetradecanoyl-[acyl-carrier protein]. (3R)-3-Hydroxytetradecanoyl-[acyl-carrier protein] + NADP+ <=> 3-Oxotetradecanoyl-[acp] + NADPH + H+ (R04566, EC 1.1.1.100). Catalysed by 3-oxoacyl-[acyl-carrier protein] reductase: YSS_01970.
Step 23: (3R)-3-Hydroxytetradecanoyl-[acyl-carrier protein] <=> trans-Tetradec-2-enoyl-[acp]. (3R)-3-Hydroxytetradecanoyl-[acyl-carrier protein] <=> trans-Tetradec-2-enoyl-[acp] + H2O (R04568, EC 4.2.1.59). Catalysed by 3-hydroxyacyl-[acyl-carrier-protein] dehydratase: YSS_01085.
Step 24: trans-Tetradec-2-enoyl-[acp] <=> Tetradecanoyl-[acp]. Tetradecanoyl-[acp] + NAD+ <=> trans-Tetradec-2-enoyl-[acp] + NADH + H+ (R04966, EC 1.3.1.9). Catalysed by enoyl-[acyl-carrier protein] reductase I: YSS_07550. Alternatively: Tetradecanoyl-[acp] + NADP+ <=> trans-Tetradec-2-enoyl-[acp] + NADPH + H+ (R04967, EC 1.3.1.10). Catalysed by enoyl-[acyl-carrier protein] reductase I: YSS_07550.
Step 25: Tetradecanoyl-[acp] + Malonyl-[acyl-carrier protein] => 3-Oxohexadecanoyl-[acp]. Tetradecanoyl-[acp] + Malonyl-[acyl-carrier protein] <=> 3-Oxohexadecanoyl-[acp] + CO2 + Acyl-carrier protein (R04968, EC 2.3.1.179). Catalysed by 3-oxoacyl-[acyl-carrier-protein] synthase II: YSS_01990.
Step 26: 3-Oxohexadecanoyl-[acp] <=> (3R)-3-Hydroxypalmitoyl-[acyl-carrier protein]. (3R)-3-Hydroxypalmitoyl-[acyl-carrier protein] + NADP+ <=> 3-Oxohexadecanoyl-[acp] + NADPH + H+ (R04543, EC 1.1.1.100). Catalysed by 3-oxoacyl-[acyl-carrier protein] reductase: YSS_01970.
Step 27: (3R)-3-Hydroxypalmitoyl-[acyl-carrier protein] <=> trans-Hexadec-2-enoyl-[acp]. (3R)-3-Hydroxypalmitoyl-[acyl-carrier protein] <=> trans-Hexadec-2-enoyl-[acp] + H2O (R04544, EC 4.2.1.59). Catalysed by 3-hydroxyacyl-[acyl-carrier-protein] dehydratase: YSS_01085.
Step 28: trans-Hexadec-2-enoyl-[acp] <=> Hexadecanoyl-[acp]. Hexadecanoyl-[acp] + NAD+ <=> trans-Hexadec-2-enoyl-[acp] + NADH + H+ (R04969, EC 1.3.1.9). Catalysed by enoyl-[acyl-carrier protein] reductase I: YSS_07550. Alternatively: Hexadecanoyl-[acp] + NADP+ <=> trans-Hexadec-2-enoyl-[acp] + NADPH + H+ (R04970, EC 1.3.1.10). Catalysed by enoyl-[acyl-carrier protein] reductase I: YSS_07550.

## Reaction sequence 2 (genes listed for only part of it)
Step 1: Acetyl-CoA <=> Malonyl-CoA. ATP + Acetyl-CoA + HCO3- <=> ADP + Orthophosphate + Malonyl-CoA (R00742, EC 6.4.1.2). Catalysed by acetyl-CoA carboxylase, biotin carboxylase subunit: YSS_07005; acetyl-CoA carboxylase carboxyl transferase subunit alpha: YSS_01995; acetyl-CoA carboxylase carboxyl transferase subunit beta: YSS_09295; acetyl-CoA carboxylase biotin carboxyl carrier protein: YSS_07010.
Step 2: Malonyl-CoA => Malonyl-[acyl-carrier protein]. Malonyl-CoA + Acyl-carrier protein <=> CoA + Malonyl-[acyl-carrier protein] (R01626, EC 2.3.1.39). Catalysed by [acyl-carrier-protein] S-malonyltransferase: YSS_09355.
Step 3: From the substrate of step 1: Acetyl-CoA => Acetyl-[acyl-carrier protein]. Reaction R01624. No gene is listed for this step.
Step 4: Acetyl-[acyl-carrier protein] + Malonyl-[acyl-carrier protein] => Acetoacetyl-[acp]. Reaction R04355 (YSS_01990), as in step 1 of reaction sequence 1.
- Alternative to steps 3-4: Acetyl-CoA + Malonyl-[acyl-carrier protein] => Acetoacetyl-[acp]. Acetyl-CoA + Malonyl-[acyl-carrier protein] <=> Acetoacetyl-[acp] + CoA + CO2 (R10707, EC 2.3.1.180). Catalysed by 3-oxoacyl-[acyl-carrier-protein] synthase III: YSS_01420, YSS_07065, YSS_07110.

## Further reactions
- Acyl-[acyl-carrier protein] + Malonyl-[acyl-carrier protein] => 3-Oxoacyl-[acyl-carrier protein]. Acyl-[acyl-carrier protein] + Malonyl-[acyl-carrier protein] <=> 3-Oxoacyl-[acyl-carrier protein] + CO2 + Acyl-carrier protein (R02768, EC 2.3.1.179). Catalysed by 3-oxoacyl-[acyl-carrier-protein] synthase II: YSS_01990.
- 3-Oxoacyl-[acyl-carrier protein] <=> (3R)-3-Hydroxyacyl-[acyl-carrier protein]. (3R)-3-Hydroxyacyl-[acyl-carrier protein] + NADP+ <=> 3-Oxoacyl-[acyl-carrier protein] + NADPH + H+ (R02767, EC 1.1.1.100). Catalysed by 3-oxoacyl-[acyl-carrier protein] reductase: YSS_01970.
- (3R)-3-Hydroxyacyl-[acyl-carrier protein] <=> trans-2,3-Dehydroacyl-[acyl-carrier protein]. (3R)-3-Hydroxyacyl-[acyl-carrier protein] <=> trans-2,3-Dehydroacyl-[acyl-carrier protein] + H2O (R10208, EC 4.2.1.59). Catalysed by 3-hydroxyacyl-[acyl-carrier-protein] dehydratase: YSS_01085.
- trans-2,3-Dehydroacyl-[acyl-carrier protein] <=> Acyl-[acyl-carrier protein]. Acyl-[acyl-carrier protein] + NAD+ <=> trans-2,3-Dehydroacyl-[acyl-carrier protein] + NADH + H+ (R01403, EC 1.3.1.9). Catalysed by enoyl-[acyl-carrier protein] reductase I: YSS_07550.
- trans-2,3-Dehydroacyl-[acyl-carrier protein] <=> Acyl-[acyl-carrier protein]. Acyl-[acyl-carrier protein] + NADP+ <=> trans-2,3-Dehydroacyl-[acyl-carrier protein] + NADPH + H+ (R01404, EC 1.3.1.10). Catalysed by enoyl-[acyl-carrier protein] reductase I: YSS_07550.
- Hexadecanoyl-[acp] + Malonyl-[acyl-carrier protein] => 3-Oxostearoyl-[acp]. Hexadecanoyl-[acp] + Malonyl-[acyl-carrier protein] <=> 3-Oxostearoyl-[acp] + Acyl-carrier protein + CO2 (R07762, EC 2.3.1.179). Catalysed by 3-oxoacyl-[acyl-carrier-protein] synthase II: YSS_01990.
- 3-Oxostearoyl-[acp] <=> (3R)-3-Hydroxyoctadecanoyl-[acyl-carrier protein]. 3-Oxostearoyl-[acp] + NADPH + H+ <=> (3R)-3-Hydroxyoctadecanoyl-[acyl-carrier protein] + NADP+ (R07763, EC 1.1.1.100). Catalysed by 3-oxoacyl-[acyl-carrier protein] reductase: YSS_01970.
- (3R)-3-Hydroxyoctadecanoyl-[acyl-carrier protein] <=> (2E)-Octadecenoyl-[acp]. (3R)-3-Hydroxyoctadecanoyl-[acyl-carrier protein] <=> (2E)-Octadecenoyl-[acp] + H2O (R07764, EC 2.3.1.-, 4.2.1.-). Catalysed by 3-hydroxyacyl-[acyl-carrier-protein] dehydratase: YSS_01085.
- (2E)-Octadecenoyl-[acp] <=> Octadecanoyl-[acyl-carrier protein]. (2E)-Octadecenoyl-[acp] + NADH + H+ <=> Octadecanoyl-[acyl-carrier protein] + NAD+ (R07765, EC 1.3.1.9). Catalysed by enoyl-[acyl-carrier protein] reductase I: YSS_07550.

Name of this pathway: Fatty acid biosynthesis - Campylobacter coli RM4661
KEGG pathway ccy00061
Class: Metabolism > Lipid metabolism

## Modules complete in this genome
- Fatty acid biosynthesis, initiation (M00082)
- Fatty acid biosynthesis, elongation (M00083)
